RECON4_modified (SysBioChalmers/EnzymeConstrained_humanModels): Tricarboxylic acid cycle and glyoxylate/dicarboxylate metabolism
Organism: an organism or community that the file does not name
44 reactions and 55 genes.

- oxalosuccinate → AKG + CO2 in the cytosol. HMR_4111 (EC 1.1.1.42), encoded by IDH1 or IDH2.
- oxalosuccinate → AKG + CO2 in the mitochondria. HMR_4112 (EC 1.1.1.42), encoded by IDH1 or IDH2.
- AKG + thiamin-PP → 3-carboxy-1-hydroxypropyl-ThPP + CO2 in the mitochondria. HMR_4209 (EC 1.2.4.2), encoded by OGDH or DHTKD1 or OGDHL.
- 3-carboxy-1-hydroxypropyl-ThPP + lipoamide → S-succinyldihydrolipoamide + thiamin-PP in the mitochondria. HMR_6413 (EC 1.2.4.2), encoded by OGDH or DHTKD1 or OGDHL.
- CoA + S-succinyldihydrolipoamide ⇌ dihydrolipoamide + succinyl-CoA in the mitochondria. HMR_6414 (EC 2.3.1.61), encoded by DLSTP1 or DLST.
- acetoacetate + succinyl-CoA → acetoacetyl-CoA + succinate in the mitochondria. HMR_3787 (EC 2.8.3.5), encoded by OXCT1 or OXCT2.
- CoA + GTP + succinate ⇌ GDP + Pi + succinyl-CoA in the mitochondria. HMR_4147 (EC 6.2.1.4), encoded by KANK1 or SUCLA2 or SUCLG1 or SUCLG2.
- ADP + Pi + succinyl-CoA ⇌ ATP + CoA + succinate in the mitochondria. HMR_4152 (EC 6.2.1.5), encoded by SUCLA2 or SUCLG1 or SUCLG2.
- fumarate + ubiquinol ⇌ succinate + ubiquinone in the mitochondria. HMR_4652 (EC 1.3.5.1), encoded by SDHA or SDHB or SDHC or SDHD or LOC642502.
- FADH2 + fumarate ⇌ FAD + succinate in the mitochondria. HMR_8743 (EC 1.3.5.1), encoded by SDHA or SDHB or SDHC or SDHD or LOC642502.
- AKG + CoA + NAD+ → CO2 + H+ + NADH + succinyl-CoA in the mitochondria. HMR_5297 (EC 1.2.4.2), encoded by DLSTP1 or DLD or OGDH or PDHX or DLST or DHTKD1 or OGDHL.
- AKG + lipoamide → CO2 + S-succinyldihydrolipoamide in the mitochondria. HMR_6411 (EC 1.2.4.2), encoded by OGDH or DHTKD1 or OGDHL.
- oxalosuccinate → AKG + CO2 in the peroxisome. HMR_4113 (EC 1.1.1.42), encoded by IDH1 or IDH2.
- ATP + citrate + CoA → acetyl-CoA + ADP + OAA + Pi in the cytosol. HMR_4149 (EC 2.3.3.8), encoded by ACLY.
- H+ + NADH + OAA ⇌ malate + NAD+ in the cytosol. HMR_4139 (EC 1.1.1.37), encoded by MDH1 or MDH1B.
- fumarate + H2O ⇌ malate in the cytosol. HMR_4408 (EC 4.2.1.2), encoded by FH.
- fumarate + H2O ⇌ malate in the mitochondria. HMR_4410 (EC 4.2.1.2), encoded by FH.
- H+ + NADH + OAA ⇌ malate + NAD+ in the mitochondria. HMR_4141 (EC 1.1.1.37), encoded by MDH2.
- citrate ⇌ isocitrate in the cytosol. HMR_4454 (EC 4.2.1.3), encoded by ACO1 or IREB2.
- isocitrate + NADP+ → AKG + CO2 + H+ + NADPH in the cytosol. HMR_0710 (EC 1.1.1.42), encoded by IDH1 or IDH2.
- H+ + NADPH + oxalosuccinate ⇌ isocitrate + NADP+ in the cytosol. HMR_4585 (EC 1.1.1.42), encoded by IDH1 or IDH2.
- cis-aconitate + H2O ⇌ citrate in the mitochondria. HMR_4458 (EC 4.2.1.3), encoded by ACO2 or ACO1.
- citrate + CoA ⇌ acetyl-CoA + H2O + OAA in the mitochondria. HMR_4145 (EC 2.3.3.1, 2.3.3.3), encoded by CS.
- citrate ⇌ isocitrate in the mitochondria. HMR_4456 (EC 4.2.1.3), encoded by ACO2 or ACO1.
- isocitrate + NAD+ → AKG + CO2 + H+ + NADH in the mitochondria. HMR_3957 (EC 1.1.1.41), encoded by IDH3G or IDH3B or IDH3A.
- isocitrate + NADP+ → AKG + CO2 + H+ + NADPH in the mitochondria. HMR_3958 (EC 1.1.1.42), encoded by IDH1 or IDH2.
- H+ + NADPH + oxalosuccinate ⇌ isocitrate + NADP+ in the mitochondria. HMR_4586 (EC 1.1.1.42), encoded by IDH1 or IDH2.
- H+ + NADH + oxalosuccinate ⇌ isocitrate + NAD+ in the mitochondria. HMR_4588 (EC 1.1.1.42), encoded by IDH1 or IDH2.
- cis-aconitate + H2O ⇌ isocitrate in the mitochondria. HMR_4589 (EC 4.2.1.3), encoded by ACO2 or ACO1.
- citrate → acetate + OAA in the mitochondria. HMR_5294 (EC 4.1.-.-), encoded by CLYBL.
- H+ + hydroxypyruvate + NADPH → glycerate + NADP+ in the cytosol. HMR_4465 (EC 1.1.1.79, 1.1.1.81), encoded by GRHPR.
- ATP + glycerate → 2-phospho-D-glycerate + ADP in the cytosol. HMR_8781, no gene assigned.
- H+ + NADPH + oxalosuccinate ⇌ isocitrate + NADP+ in the peroxisome. HMR_4587 (EC 1.1.1.42), encoded by IDH1 or IDH2.
- glycolate + O2 → glyoxalate + H2O2 in the peroxisome. HMR_7706 (EC 1.1.3.15), encoded by HAO1 or HAO2.
- glyoxalate + H2O + O2 → H2O2 + oxalate in the peroxisome. HMR_7704 (EC 1.1.3.15), encoded by HAO1 or HAO2.
- ATP + D-xylulose → ADP + D-xylulose-1-phosphate in the cytosol. HMR_8772 (EC 2.7.1.3), encoded by KHK.
- D-xylulose-1-phosphate ⇌ DHAP + glycolaldehyde in the cytosol. HMR_8773 (EC 4.1.2.13), encoded by ALDOC or ALDOB or ALDOA.
- glycolaldehyde + H2O + NAD+ → glycolate + H+ + NADH in the cytosol. HMR_8775 (EC 1.2.1.4, 1.2.1.5), encoded by ALDH3B1 or ALDH3A2 or ALDH3A1 or ALDH3B2 or ALDH9A1 or ALDH7A1 or ALDH1A3.
- hydroxypyruvate → CO2 + glycolaldehyde in the cytosol. HMR_8774, no gene assigned.
- hydroxypyruvate → CO2 + glycolaldehyde in the mitochondria. HMR_8777, no gene assigned.
- glycolaldehyde + H2O + NAD+ → glycolate + H+ + NADH in the mitochondria. HMR_8778 (EC 1.2.1.3), encoded by ALDH3A2 or ALDH2 or ALDH1B1 or ALDH9A1 or ALDH7A1.
- glyoxalate + H+ + NADPH → glycolate + NADP+ in the mitochondria. HMR_8779, no gene assigned.
- glyoxalate + H2O + NAD+ → H+ + NADH + oxalate in the cytosol. HMR_8780 (EC 1.1.1.27), encoded by LDHB or UEVLD or LDHC or LDHAL6A or LDHD or LDHAL6B.
- H+ + hydroxypyruvate + NADH → glycerate + NAD+ in the cytosol. HMR_8782 (EC 1.1.1.79, 1.1.1.81), encoded by GRHPR.